# Valine, leucine and isoleucine degradation - Lysobacter sp. CW239
KEGG pathway lyw00280
Organism: Lysobacter sp. CW239 (Prokaryotes > Bacteria > other Gammaproteobacteria > Lysobacter)
Genes are placed on KEGG's reference pathway by orthology. The organism may not use every step.
Only part of this genome's gene assignments is listed here.
Class: Metabolism > Amino acid metabolism

## Reactions
- 4-Methyl-2-oxopentanoate + Thiamin diphosphate => 3-Methyl-1-hydroxybutyl-ThPP. 4-Methyl-2-oxopentanoate + Thiamin diphosphate <=> 3-Methyl-1-hydroxybutyl-ThPP + CO2 (R07601, EC 1.2.4.4). Catalysed by 2-oxoisovalerate dehydrogenase E1 component subunit alpha: pdhA (H2514_01270).
- 3-Methyl-1-hydroxybutyl-ThPP + Enzyme N6-(lipoyl)lysine <=> [Dihydrolipoyllysine-residue (2-methylpropanoyl)transferase] S-(3-methylbutanoyl)dihydrolipoyllysine + Thiamin diphosphate (R07602, EC 1.2.4.4). Catalysed by 2-oxoisovalerate dehydrogenase E1 component subunit alpha: pdhA.
- Enzyme N6-(dihydrolipoyl)lysine => Enzyme N6-(lipoyl)lysine. Enzyme N6-(dihydrolipoyl)lysine + NAD+ <=> Enzyme N6-(lipoyl)lysine + NADH + H+ (R07618, EC 1.8.1.4). Catalysed by dihydrolipoyl dehydrogenase: lpdA (H2514_07665), lpdA (H2514_11815).
- 3-Methyl-2-oxobutanoic acid + Thiamin diphosphate => 2-Methyl-1-hydroxypropyl-ThPP. 3-Methyl-2-oxobutanoic acid + Thiamin diphosphate <=> 2-Methyl-1-hydroxypropyl-ThPP + CO2 (R07599, EC 1.2.4.4). Catalysed by 2-oxoisovalerate dehydrogenase E1 component subunit alpha: pdhA.
- 2-Methyl-1-hydroxypropyl-ThPP + Enzyme N6-(lipoyl)lysine <=> [Dihydrolipoyllysine-residue (2-methylpropanoyl)transferase] S-(2-methylpropanoyl)dihydrolipoyllysine + Thiamin diphosphate (R07600, EC 1.2.4.4). Catalysed by 2-oxoisovalerate dehydrogenase E1 component subunit alpha: pdhA.
- (S)-3-Methyl-2-oxopentanoic acid + Thiamin diphosphate => 2-Methyl-1-hydroxybutyl-ThPP. (S)-3-Methyl-2-oxopentanoic acid + Thiamin diphosphate <=> 2-Methyl-1-hydroxybutyl-ThPP + CO2 (R07603, EC 1.2.4.4). Catalysed by 2-oxoisovalerate dehydrogenase E1 component subunit alpha: pdhA.
- Enzyme N6-(lipoyl)lysine + 2-Methyl-1-hydroxybutyl-ThPP => [Dihydrolipoyllysine-residue (2-methylpropanoyl)transferase] S-(2-methylbutanoyl)dihydrolipoyllysine + Thiamin diphosphate. 2-Methyl-1-hydroxybutyl-ThPP + Enzyme N6-(lipoyl)lysine <=> [Dihydrolipoyllysine-residue (2-methylpropanoyl)transferase] S-(2-methylbutanoyl)dihydrolipoyllysine + Thiamin diphosphate (R07604, EC 1.2.4.4). Catalysed by 2-oxoisovalerate dehydrogenase E1 component subunit alpha: pdhA.
- 2-Methylbut-2-enoyl-CoA => (2S,3S)-3-Hydroxy-2-methylbutanoyl-CoA. (2S,3S)-3-Hydroxy-2-methylbutanoyl-CoA <=> 2-Methylbut-2-enoyl-CoA + H2O (R04204, EC 4.2.1.17). Catalysed by 3-hydroxyacyl-CoA dehydrogenase / enoyl-CoA hydratase / 3-hydroxybutyryl-CoA epimerase: H2514_04140.
- (2S,3S)-3-Hydroxy-2-methylbutanoyl-CoA <=> 2-Methylacetoacetyl-CoA. (2S,3S)-3-Hydroxy-2-methylbutanoyl-CoA + NAD+ <=> 2-Methylacetoacetyl-CoA + NADH + H+ (R04203, EC 1.1.1.35). Catalysed by 3-hydroxyacyl-CoA dehydrogenase / enoyl-CoA hydratase / 3-hydroxybutyryl-CoA epimerase: H2514_04140.
- 2-Methylprop-2-enoyl-CoA => (S)-3-Hydroxyisobutyryl-CoA. 2-Methylprop-2-enoyl-CoA + H2O <=> (S)-3-Hydroxyisobutyryl-CoA (R04224, EC 4.2.1.17). Catalysed by 3-hydroxyacyl-CoA dehydrogenase / enoyl-CoA hydratase / 3-hydroxybutyryl-CoA epimerase: H2514_04140.
- 3-Methylcrotonyl-CoA <=> 3-Hydroxyisovaleryl-CoA. 3-Hydroxyisovaleryl-CoA <=> 3-Methylcrotonyl-CoA + H2O (R04137, EC 4.2.1.17). Catalysed by 3-hydroxyacyl-CoA dehydrogenase / enoyl-CoA hydratase / 3-hydroxybutyryl-CoA epimerase: H2514_04140.
